Primary bile acid biosynthesis in Lactobacillus hominis DSM 23910 = CRBIP 24.179
Subsystem of 872328.3 (emmamglass/ProbioticsAndWomensHealth), a genome-scale metabolic model of Lactobacillus hominis DSM 23910 = CRBIP 24.179. It holds 4 reactions and 2 genes.
The model file names no subsystems; reactions are grouped by the subsystem or pathway that their identifiers have in BiGG, VMH, KEGG or MetaCyc, so a group may be only a fragment of its pathway.
Identifiers like btp:D805_0402 are KEGG genes, often of other species, which seem to stand in for this genome's matching genes.

1. Glycochenodeoxycholate amidohydrolase, EC 3.5.1.24
   Glycochenodeoxycholate + H2O <-> Chenodiol + Glycine  (cytosol)
   Genes: btp:D805_0402 or lga:LGAS_0959

2. Glycocholate amidohydrolase, EC 3.5.1.24
   Glycocholate + H2O <-> Cholate + Glycine  (cytosol)
   Genes: btp:D805_0402 or lga:LGAS_0959

3. Taurocholate amidohydrolase, EC 3.5.1.24
   Taurocholate + H2O <-> Taurine + Cholate  (cytosol)
   Genes: btp:D805_0402 or lga:LGAS_0959

4. chenodeoxycholoyltaurine amidohydrolase, EC 3.5.1.24, 3.5.1.74
   Taurochenodeoxycholate + H2O <-> Taurine + Chenodiol  (cytosol)
   Genes: btp:D805_0402 or lga:LGAS_0959